One subsystem of Path2Models BMID000000140357, a genome-scale metabolic model of Selenomonas ruminantium subsp. lactilytica (strain NBRC 103574 / TAM6421): 3 reactions and 2 genes.
The model assigns no subsystems; reactions are grouped by the KEGG pathway of their KEGG reaction, so a group may be only a fragment of its pathway. Arrows are two-way because the pipeline did not curate directions.

1. L-Valine:2-oxoglutarate aminotransferase, EC 2.6.1.42, 2.6.1.6
   3-methyl-2-oxobutanoate + L-glutamate ⇌ L-valine zwitterion + 2-oxoglutarate  (intracellular)
   Genes: SELR_16930 or SELR_17360

2. L-Isoleucine:2-oxoglutarate aminotransferase, EC 2.6.1.42, 2.6.1.67
   2-oxoglutarate + L-isoleucine zwitterion ⇌ (S)-3-methyl-2-oxovalerate + L-glutamate  (intracellular)
   Genes: SELR_16930 or SELR_17360

3. L-Leucine:2-oxoglutarate aminotransferase, EC 2.6.1.42, 2.6.1.6, 2.6.1.67
   4-methyl-2-oxopentanoate + L-glutamate ⇌ L-leucine zwitterion + 2-oxoglutarate  (intracellular)
   Genes: SELR_16930 or SELR_17360

Subsystem: Glucosinolate biosynthesis